phaeogem Ectocarpus sp2 MALE: L-tryptophan degradation XI (mammalian, via kynurenine)
Organism: Ectocarpus
4 reactions and 10 genes.

reaction | equation | compartment | EC | gene rule | PMID
Kynurenine 3-monooxygenase | L-kynurenine + dioxygen + NADPH + H+ -> 3-hydroxy-L-kynurenine + H2O + NADP+ | cytosol | - | (Ecto_sp2_M_contig9519_16429_1 and Ecto_sp2_M_contig3608_9252_1) or (Ecto_sp2_M_contig3896_9747_1) or (Ecto_sp2_M_contig24928_6935_1) or (Ecto_sp2_M_contig7028_14029_1) or (Ecto_sp2_M_contig553_12145_1) or (Ecto_sp2_M_contig9519_16429_1) or (Ecto_sp2_M_contig215_5975_1) or (Ecto_sp2_M_contig3608_9252_1) or (Ecto_sp2_M_contig21223_5890_1) or (Ecto_sp2_M_contig169_4269_1) | -
rxn02467 | 4-(2-aminophenyl)-2,4-dioxobutanoate -> kynurenate + H2O + H+ | cytosol | - | - | -
rxn02780 | 4-(2-amino-3-hydroxyphenyl)-2,4-dioxobutanoate -> xanthurenate + H2O | cytosol | - | - | -
D-tryptophan:oxygen 2,3-oxidoreductase (decyclizing) | L-tryptophan + dioxygen -> N-Formyl-L-kynurenine | cytosol | - | Ecto_sp2_M_contig7045_14054_1 | -